One subsystem of filtered-Reactions.tbl (DriesClose/Validation-PaRMMoSaHN), a genome-scale metabolic model of an organism or community that the file does not name: 46 reactions and 9 genes.

reaction | equation | compartment | EC | gene rule | PMID
Dodecanoyl-[acyl-carrier protein]:malonyl-CoA C-acyltransferase(decarboxylating, oxoacyl- and enoyl-reducing) | H+ + NADH + (2E)-Dodecenoyl-[acp] -> NAD + Dodecanoyl-ACP | cytosol | 1.3.1.9 | MAHDIM_03195 or MAHDIM_04390 | -
dodecanoyl-[acyl-carrier-protein]:malonyl-[acyl-carrier-protein] C-acyltransferase (decarboxylating) | H+ + Dodecanoyl-ACP + Malonyl-acyl-carrierprotein- -> CO2 + 3-oxotetradecanoyl-acp + ACP | cytosol | 2.3.1.180 | MAHDIM_04390 or MAHDIM_04605 or MAHDIM_04625 | -
Dodecanoyl-[acyl-carrier-protein] hydrolase | H2O + Dodecanoyl-ACP -> H+ + ACP + ddca | cytosol | 3.1.2.21 | MAHDIM_00285 or MAHDIM_04885 or MAHDIM_05000 | -
(3R)-3-Hydroxybutanoyl-[acyl-carrier-protein] hydro-lyase | (R)-3-Hydroxybutanoyl-[acyl-carrier protein] -> H2O + But-2-enoyl-[acyl-carrier protein] | cytosol | 4.2.1.59, 4.2.1.58, 4.2.1.60, 4.2.1.61 | MAHDIM_03190 or MAHDIM_04635 | -
Butyryl-[acyl-carrier protein]:malonyl-CoA C-acyltransferase(decarboxylating, oxoacyl- and enoyl-reducing) | H+ + NADH + But-2-enoyl-[acyl-carrier protein] -> NAD + Butyryl-ACP | cytosol | 1.3.1.9 | MAHDIM_03195 or MAHDIM_04390 | -
butyryl-[acyl-carrier protein]:malonyl-[acyl-carrier-protein] C-acyltransferase (decarboxylating) | H+ + Butyryl-ACP + Malonyl-acyl-carrierprotein- -> CO2 + 3-Oxohexanoyl-[acp] + ACP | cytosol | 2.3.1.180 | MAHDIM_04390 or MAHDIM_04605 or MAHDIM_04625 | -
3-hydroxyacyl-[acyl-carrier-protein] dehydratase (n-C4:0) | (R)-3-Hydroxyacyl-[acyl-carrier protein] <-> H2O + But-2-enoyl-[acyl-carrier protein] | cytosol | 4.2.1.59, 4.2.1.58, 4.2.1.60, 4.2.1.61 | MAHDIM_03190 or MAHDIM_04635 | -
(3R)-3-Hydroxybutanoyl-[acyl-carrier-protein] hydro-lyase | D-3-Hydroxyhexanoyl-[acp] <-> H2O + (2E)-Hexenoyl-[acp] | cytosol | 4.2.1.59, 4.2.1.58, 4.2.1.60, 4.2.1.61 | MAHDIM_03190 or MAHDIM_04390 or MAHDIM_04635 | -
Hexanoyl-[acyl-carrier protein]:malonyl-CoA C-acyltransferase(decarboxylating, oxoacyl- and enoyl-reducing) | H+ + NADH + (2E)-Hexenoyl-[acp] -> NAD + Hexanoyl-ACP | cytosol | 1.3.1.9 | MAHDIM_03195 or MAHDIM_04390 | -
hexanoyl-[acyl-carrier protein]:malonyl-[acyl-carrier-protein] C-acyltransferase (decarboxylating) | H+ + Hexanoyl-ACP + Malonyl-acyl-carrierprotein- -> CO2 + 3-oxooctanoyl-acp + ACP | cytosol | 2.3.1.180 | MAHDIM_04390 or MAHDIM_04605 or MAHDIM_04625 | -
(3R)-3-Hydroxypalmitoyl-[acyl-carrier-protein] hydro-lyase | R-3-hydroxypalmitoyl-acyl-carrierprotein- <-> H2O + (2E)-Hexadecenoyl-[acp] | cytosol | 4.2.1.59, 4.2.1.58, 4.2.1.60, 4.2.1.61 | MAHDIM_03190 or MAHDIM_04390 or MAHDIM_04635 | -
Hexadecanoyl-[acyl-carrier protein]:malonyl-CoA C-acyltransferase(decarboxylating, oxoacyl- and enoyl-reducing) | H+ + NADH + (2E)-Hexadecenoyl-[acp] -> NAD + hexadecanoyl-acp | cytosol | 1.3.1.9 | MAHDIM_03195 or MAHDIM_04390 | -
trans hexadecenoyl-[acp] reductase | H+ + NADH + (2E)-Hexadecenoyl-[acp] -> NAD + Palmitoyl-ACP | cytosol | 1.3.1.9 | MAHDIM_03195 | -
3-oxoacyl-[acyl-carrier-protein] synthase (n-C18:0) | H+ + Malonyl-acyl-carrierprotein- + Palmitoyl-ACP -> CO2 + ACP + 3-Oxooctadecanoyl-[acyl-carrier protein] | cytosol | 2.3.1.179, 2.3.1.41 | MAHDIM_04625 | -
(3R)-3-Hydroxybutanoyl-[acyl-carrier-protein] hydro-lyase | (R)-3-Hydroxydecanoyl-[acyl-carrier protein] <-> H2O + (2E)-Decenoyl-[acp] | cytosol | 4.2.1.59, 4.2.1.58, 4.2.1.60, 4.2.1.61 | MAHDIM_03190 or MAHDIM_04390 or MAHDIM_04635 | -
Decanoyl-[acyl-carrier protein]:malonyl-CoA C-acyltransferase(decarboxylating, oxoacyl- and enoyl-reducing) | H+ + NADH + (2E)-Decenoyl-[acp] -> NAD + Decanoyl-ACP | cytosol | 1.3.1.9 | MAHDIM_03195 or MAHDIM_04390 | -
Decanoyl-[acyl-carrier protein]:malonyl-[acyl-carrier-protein] C-acyltransferase (decarboxylating) | H+ + Decanoyl-ACP + Malonyl-acyl-carrierprotein- -> CO2 + 3-oxododecanoyl-acp + ACP | cytosol | 2.3.1.180 | MAHDIM_04390 or MAHDIM_04605 or MAHDIM_04625 | -
(3R)-3-Hydroxybutanoyl-[acyl-carrier-protein] hydro-lyase | (R)-3-Hydroxyoctanoyl-[acyl-carrier protein] -> H2O + (2E)-Octenoyl-[acp] | cytosol | 4.2.1.59, 4.2.1.58, 4.2.1.60, 4.2.1.61 | MAHDIM_03190 or MAHDIM_04390 or MAHDIM_04635 | -
Octanoyl-[acyl-carrier protein]:malonyl-CoA C-acyltransferase(decarboxylating, oxoacyl- and enoyl-reducing) | H+ + NADH + (2E)-Octenoyl-[acp] -> NAD + Octanoyl-ACP | cytosol | 1.3.1.9 | MAHDIM_03195 or MAHDIM_04390 | -
Octanoyl-[acyl-carrier protein]:malonyl-[acyl-carrier-protein] C-acyltransferase (decarboxylating) | H+ + Octanoyl-ACP + Malonyl-acyl-carrierprotein- -> CO2 + 3-oxodecanoyl-acp + ACP | cytosol | 2.3.1.180 | MAHDIM_04390 or MAHDIM_04605 or MAHDIM_04625 | -
(3R)-3-Hydroxypalmitoyl-[acyl-carrier-protein] hydro-lyase | HMA <-> H2O + (2E)-Tetradecenoyl-[acp] | cytosol | 4.2.1.59, 4.2.1.58, 4.2.1.60, 4.2.1.61 | MAHDIM_03190 or MAHDIM_04390 or MAHDIM_04635 | -
Tetradecanoyl-[acyl-carrier protein]:malonyl-CoA C-acyltransferase(decarboxylating, oxoacyl- and enoyl-reducing) | H+ + NADH + (2E)-Tetradecenoyl-[acp] -> NAD + Myristoyl-ACP | cytosol | 1.3.1.9 | MAHDIM_03195 or MAHDIM_04390 | -
Tetradecanoyl-[acyl-carrier protein]:malonyl-[acyl-carrier-protein] C-acyltransferase (decarboxylating) | H+ + Myristoyl-ACP + Malonyl-acyl-carrierprotein- -> CO2 + 3-oxohexadecanoyl-acp + ACP | cytosol | 2.3.1.180 | MAHDIM_04390 or MAHDIM_04605 or MAHDIM_04625 | -
acyl-[acyl-carrier-protein]:NAD+ oxidoreductase | H+ + NADH + trans-2,3-Dehydroacyl-[acyl-carrier protein] -> NAD + Acyl-[acyl-carrier protein] | cytosol | 1.3.1.9 | MAHDIM_03195 | -
(3R)-3-Hydroxypalmitoyl-[acyl-carrier protein] hydro-lyase | R-3-hydroxypalmitoyl-acyl-carrierprotein- <-> H2O + 2-Hexadecenoyl-[acyl-carrier protein] | cytosol | 4.2.1.59, 4.2.1.58, 4.2.1.60, 4.2.1.61 | MAHDIM_03190 or MAHDIM_04635 | -
rxn07579 | H+ + NADH + (2E)-Octadecenoyl-[acp] -> NAD + Stearoyl-[acyl-carrier protein] | cytosol | 1.3.1.9 | MAHDIM_03195 | -
3-hydroxyacyl-[acyl-carrier-protein] dehydratase (n-C12:1) | (R)-3-hydroxy-cis-dodec-5-enoyl-[acyl-carrier protein] -> H2O + trans-3-cis-5-dodecenoyl-[acyl-carrier protein] | cytosol | 4.2.1.59, 4.2.1.58, 4.2.1.60, 4.2.1.61 | MAHDIM_03190 or MAHDIM_04635 | -
enoyl-[acyl-carrier-protein] reductase (NADH) (n-C12:1) | H+ + NADH + trans-3-cis-5-dodecenoyl-[acyl-carrier protein] <-> NAD + cis-dodec-5-enoyl-[acyl-carrier protein] | cytosol | 1.3.1.9 | MAHDIM_03195 | -
3-oxoacyl-[acyl-carrier-protein] synthase (n-C14:1) | H+ + Malonyl-acyl-carrierprotein- + cis-dodec-5-enoyl-[acyl-carrier protein] -> CO2 + ACP + 3-oxo-cis-myristol-7-eoyl-[acyl-carrier protein] | cytosol | 2.3.1.179, 2.3.1.41 | MAHDIM_04625 | -
3-hydroxyacyl-[acyl-carrier-protein] dehydratase (n-C14:1) | (R)-3-hydroxy-cis-myristol-7-eoyl-[acyl-carrier protein] -> H2O + trans-3-cis-7-myristoleoyl-[acyl-carrier protein] | cytosol | 4.2.1.59, 4.2.1.58, 4.2.1.60, 4.2.1.61 | MAHDIM_03190 or MAHDIM_04635 | -
enoyl-[acyl-carrier-protein] reductase (NADH) (n-C14:1) | H+ + NADH + trans-3-cis-7-myristoleoyl-[acyl-carrier protein] <-> NAD + Tetradecenoyl-ACP | cytosol | 1.3.1.9 | MAHDIM_03195 | -
3-oxoacyl-[acyl-carrier-protein] synthase (n-C16:1) | H+ + Malonyl-acyl-carrierprotein- + Tetradecenoyl-ACP -> CO2 + ACP + 3-oxo-cis-palm-9-eoyl-[acyl-carrier protein] | cytosol | 2.3.1.179, 2.3.1.41 | MAHDIM_04625 | -
3-hydroxyacyl-[acyl-carrier-protein] dehydratase (n-C16:1) | (R)-3-hydroxy-cis-palm-9-eoyl-[acyl-carrier protein] -> H2O + trans-3-cis-9-palmitoleoyl-[acyl-carrier protein] | cytosol | 4.2.1.59, 4.2.1.58, 4.2.1.60, 4.2.1.61 | MAHDIM_03190 or MAHDIM_04635 | -
enoyl-[acyl-carrier-protein] reductase (NADH) (n-C16:1) | H+ + NADH + trans-3-cis-9-palmitoleoyl-[acyl-carrier protein] <-> NAD + Hexadecenoyl-ACP | cytosol | 1.3.1.9 | MAHDIM_03195 | -
3-oxoacyl-[acyl-carrier-protein] synthase (n-C18:1) | H+ + Malonyl-acyl-carrierprotein- + Hexadecenoyl-ACP -> CO2 + ACP + 3-oxo-cis-vacc-11-enoyl-[acyl-carrier protein] | cytosol | 2.3.1.179, 2.3.1.41 | MAHDIM_04625 | -
3-hydroxyacyl-[acyl-carrier-protein] dehydratase (n-C18:0) | R-3-Hydroxyoctadecanoyl-acyl-carrierprotein- -> H2O + trans-octadec-2-enoyl-[acyl-carrier protein] | cytosol | 4.2.1.59, 4.2.1.58, 4.2.1.60, 4.2.1.61 | MAHDIM_03190 or MAHDIM_04635 | -
3-hydroxyacyl-[acyl-carrier-protein] dehydratase (n-C18:1) | (R)-3-hydroxy-cis-vacc-11-enoyl-[acyl-carrier protein] -> H2O + trans-3-cis-11-vacceoyl-[acyl-carrier protein] | cytosol | 4.2.1.59, 4.2.1.58, 4.2.1.60, 4.2.1.61 | MAHDIM_03190 or MAHDIM_04635 | -
enoyl-[acyl-carrier-protein] reductase (NADH) (n-C18:1) | H+ + NADH + trans-3-cis-11-vacceoyl-[acyl-carrier protein] <-> NAD + Octadecenoyl-ACP | cytosol | 1.3.1.9 | MAHDIM_03195 | -
3-oxoacyl-[acyl-carrier-protein] synthase (n-C12:1) | H+ + Malonyl-acyl-carrierprotein- + cis-dec-3-enoyl-[acyl-carrier protein] -> CO2 + ACP + 3-oxo-cis-dodec-5-enoyl-[acyl-carrier protein] | cytosol | 2.3.1.179, 2.3.1.41 | MAHDIM_04625 | -
b-ketoacyl synthetase (Iso-C14:0) | 12 H+ + 8 NADPH + 4 Malonyl-acyl-carrierprotein- + Iso-C6:0 ACP -> 4 H2O + 4 CO2 + 8 NADP + 4 ACP + Iso-C14:0 ACP | cytosol | 2.3.1.179, 2.3.1.41 | MAHDIM_04625 | -
b-ketoacyl synthetase (Iso-C15:0) | 12 H+ + 8 NADPH + 4 Malonyl-acyl-carrierprotein- + Iso-C7:0 ACP -> 4 H2O + 4 CO2 + 8 NADP + 4 ACP + iso-C15:0 ACP | cytosol | 2.3.1.179, 2.3.1.41 | MAHDIM_04625 | -
b-ketoacyl synthetase (C15:0) | 15 H+ + 10 NADPH + 5 Malonyl-acyl-carrierprotein- + Fatty Acid (n-C5:0 ACP) -> 5 H2O + 5 CO2 + 10 NADP + 5 ACP + pentadecanoyl-ACP (n-C15:0ACP) | cytosol | 2.3.1.179, 2.3.1.41 | MAHDIM_04625 | -
b-ketoacyl synthetase (Iso-C16:0) | 15 H+ + 10 NADPH + 5 Malonyl-acyl-carrierprotein- + Iso-C6:0 ACP -> 5 H2O + 5 CO2 + 10 NADP + 5 ACP + Iso-C16:0 ACP | cytosol | 2.3.1.179, 2.3.1.41 | MAHDIM_04625 | -
b-ketoacyl synthetase (C17:0) | 18 H+ + 12 NADPH + 6 Malonyl-acyl-carrierprotein- + Fatty Acid (n-C5:0 ACP) -> 6 H2O + 6 CO2 + 12 NADP + 6 ACP + heptadecanoyl-ACP (n-C17:0ACP) | cytosol | 2.3.1.179, 2.3.1.41 | MAHDIM_04625 | -
MALONYL-ACPDECARBOX-RXN | H+ + Malonyl-acyl-carrierprotein- -> CO2 + Acetyl-ACP | cytosol | 2.3.1.179, 2.3.1.41 | MAHDIM_04625 | -
Acyl-[acyl-carrier-protein]:malonyl-[acyl-carrier-protein] C-acyltransferase (decarboxylating) | H+ + Malonyl-acyl-carrierprotein- + Acetyl-ACP -> CO2 + Acetoacetyl-ACP + ACP | cytosol | 2.3.1.180 | MAHDIM_04390 or MAHDIM_04605 or MAHDIM_04625 | -

Genes: MAHDIM_03195, MAHDIM_04390, MAHDIM_03190, MAHDIM_04635, MAHDIM_04605, MAHDIM_04625, MAHDIM_00285, MAHDIM_04885, MAHDIM_05000

Subsystem: palmitate biosynthesis II (type II fatty acid synthase)